Valine, leucine and isoleucine biosynthesis - Rhodococcus sp. NJ-530
KEGG pathway rhon00290
Organism: Rhodococcus sp. NJ-530 (Prokaryotes > Bacteria > Actinomycetota > Rhodococcus)
Derived from the reference map by orthology, which does not show that the pathway is active here.
Only part of this genome's gene assignments is listed here.
Class: Metabolism > Amino acid metabolism

## Valine/isoleucine biosynthesis, pyruvate => valine / 2-oxobutanoate => isoleucine (module M00019, complete in this genome)
1) Pyruvate => (S)-2-Acetolactate. (S)-2-Acetolactate + CO2 <=> 2 Pyruvate (R00226, EC 2.2.1.6). Catalysed by acetolactate synthase I/III small subunit: ilvN (EHW12_11630).
2) (S)-2-Acetolactate <=> 3-Hydroxy-3-methyl-2-oxobutanoic acid (R05071, EC 1.1.1.86). Catalysed by ketol-acid reductoisomerase: ilvC (EHW12_11635).
3) 3-Hydroxy-3-methyl-2-oxobutanoic acid <=> (R)-2,3-Dihydroxy-3-methylbutanoate. (R)-2,3-Dihydroxy-3-methylbutanoate + NADP+ <=> 3-Hydroxy-3-methyl-2-oxobutanoic acid + NADPH + H+ (R04440, EC 1.1.1.86). Catalysed by ketol-acid reductoisomerase: ilvC.
Alternative to steps 2-3: (S)-2-Acetolactate => (R)-2,3-Dihydroxy-3-methylbutanoate. (R)-2,3-Dihydroxy-3-methylbutanoate + NADP+ <=> (S)-2-Acetolactate + NADPH + H+ (R04439, EC 1.1.1.86). Catalysed by ketol-acid reductoisomerase: ilvC.
4) (R)-2,3-Dihydroxy-3-methylbutanoate => 3-Methyl-2-oxobutanoic acid. Reaction R04441.
5) 3-Methyl-2-oxobutanoic acid => L-Valine. Reaction R01214.
6) New starting compound: 2-Oxobutanoate => (S)-2-Aceto-2-hydroxybutanoate. Pyruvate + 2-Oxobutanoate <=> (S)-2-Aceto-2-hydroxybutanoate + CO2 (R08648, EC 2.2.1.6). Catalysed by acetolactate synthase I/III small subunit: ilvN.
7) (S)-2-Aceto-2-hydroxybutanoate <=> (R)-3-Hydroxy-3-methyl-2-oxopentanoate (R05069, EC 1.1.1.86). Catalysed by ketol-acid reductoisomerase: ilvC.
8) (R)-3-Hydroxy-3-methyl-2-oxopentanoate <=> (R)-2,3-Dihydroxy-3-methylpentanoate. (R)-2,3-Dihydroxy-3-methylpentanoate + NADP+ <=> (R)-3-Hydroxy-3-methyl-2-oxopentanoate + NADPH + H+ (R05068, EC 1.1.1.86). Catalysed by ketol-acid reductoisomerase: ilvC.
9) (R)-2,3-Dihydroxy-3-methylpentanoate => (S)-3-Methyl-2-oxopentanoic acid. Reaction R05070.
10) (S)-3-Methyl-2-oxopentanoic acid => L-Isoleucine. Reaction R02199.

## Leucine biosynthesis, 2-oxoisovalerate => 2-oxoisocaproate (module M00432, complete in this genome)
1) 3-Methyl-2-oxobutanoic acid + Acetyl-CoA => alpha-Isopropylmalate. Reaction R01213.
2) alpha-Isopropylmalate <=> (2R,3S)-3-Isopropylmalate. alpha-Isopropylmalate <=> 2-Isopropylmaleate + H2O (R03968, EC 4.2.1.33). Catalysed by 3-isopropylmalate/(R)-2-methylmalate dehydratase large subunit: leuC (EHW12_11690); 3-isopropylmalate/(R)-2-methylmalate dehydratase small subunit: leuD (EHW12_11695). Then: (2R,3S)-3-Isopropylmalate <=> 2-Isopropylmaleate + H2O (R04001, EC 4.2.1.33). Catalysed by 3-isopropylmalate/(R)-2-methylmalate dehydratase large subunit: leuC; 3-isopropylmalate/(R)-2-methylmalate dehydratase small subunit: leuD.
3) (2R,3S)-3-Isopropylmalate => 4-Methyl-2-oxopentanoate. Reaction R04426 then R01652.

## Further reactions
(R)-2-Methylmalate => 2-Methylmaleate. (R)-2-Methylmalate <=> 2-Methylmaleate + H2O (R03896, EC 4.2.1.35). Catalysed by 3-isopropylmalate/(R)-2-methylmalate dehydratase large subunit: leuC; 3-isopropylmalate/(R)-2-methylmalate dehydratase small subunit: leuD.
2-Methylmaleate => D-erythro-3-Methylmalate. 2-Methylmaleate + H2O <=> D-erythro-3-Methylmalate (R03898, EC 4.2.1.35). Catalysed by 3-isopropylmalate/(R)-2-methylmalate dehydratase large subunit: leuC; 3-isopropylmalate/(R)-2-methylmalate dehydratase small subunit: leuD.
3-Methyl-2-oxobutanoic acid <=> L-Valine. L-Valine + Pyruvate <=> 3-Methyl-2-oxobutanoic acid + L-Alanine (R01215, EC 2.6.1.66). Catalysed by alanine-synthesizing transaminase: EHW12_04975.
3-Methyl-2-oxobutanoic acid => L-Valine. L-Valine + H2O + NAD+ <=> 3-Methyl-2-oxobutanoic acid + Ammonia + NADH + H+ (R01434, EC 1.4.1.9). Catalysed by leucine dehydrogenase: EHW12_29650.
(S)-3-Methyl-2-oxopentanoic acid => L-Isoleucine. L-Isoleucine + NAD+ + H2O <=> (S)-3-Methyl-2-oxopentanoic acid + Ammonia + NADH + H+ (R02196, EC 1.4.1.9). Catalysed by leucine dehydrogenase: EHW12_29650.
L-Leucine <=> 4-Methyl-2-oxopentanoate. L-Leucine + H2O + NAD+ <=> 4-Methyl-2-oxopentanoate + Ammonia + NADH + H+ (R01088, EC 1.4.1.9). Catalysed by leucine dehydrogenase: EHW12_29650.

## Modules complete in this genome
Valine/isoleucine biosynthesis, pyruvate => valine / 2-oxobutanoate => isoleucine (M00019)
Isoleucine biosynthesis, threonine => 2-oxobutanoate => isoleucine (M00570)
Leucine biosynthesis, 2-oxoisovalerate => 2-oxoisocaproate (M00432)
